One subsystem of 2702.173 (emmamglass/bacterialvaginosis_interactions), a genome-scale metabolic model of Gardnerella vaginalis: 4 reactions and 6 genes.
The model file names no subsystems; reactions are grouped by the subsystem or pathway that their identifiers have in BiGG, VMH, KEGG or MetaCyc, so a group may be only a fragment of its pathway.
Gene identifiers with a prefix, such as gva:HMPREF0424_0678, appear to be sequence matches in KEGG and can belong to other species.

- Glycerol-3-phosphate + H2O => Glycerol + Phosphate in the cytosol. Sn-Glycerol-3-Phosphate Phosphohydrolase (EC 3.1.3.21), encoded by gva:HMPREF0424_0678 or gom:D7316_01316.
- Diglucosyl-diacylglycerol + Phosphatidylglycerol <=> Glycerophosphoglycoglycerolipid + 1,2-Diacyl-sn-glycerol in the cytosol. Phosphatidylglycerol:Membrane-Derived-Oligosaccharide-D-Glucose Glycerophosphotransferase (EC 2.7.8.20), encoded by clj:CLJU_c08770.
- 1,2-Diacyl-sn-glycerol + UDP-glucose <=> Glcbeta1->3acyl2Gro + UDP in the cytosol. UDPglucose:1,2-diacylglycerol 3-D-glucosyltransferase (EC 2.4.1.157, 2.4.1.336), encoded by gva:HMPREF0424_1138.
- ATP + 1,2-Diacyl-sn-glycerol <=> ADP + H+ + 1,2-diacyl-sn-glycerol 3-phosphate in the cytosol. ATP:1,2-diacylglycerol 3-phosphotransferase (EC 2.7.1.107), encoded by bado:BBMN23_0398 or apr:Apre_0330.

Subsystem: Glycerolipid metabolism